Biosynthesis of amino acids - Bordetella hinzii
KEGG pathway bhz01230
Organism: Bordetella hinzii (Prokaryotes > Bacteria > Betaproteobacteria > Bordetella)
Genes are placed on KEGG's reference pathway by orthology. The organism may not use every step.
Class: Pathway map

This map presents a modular architecture of the biosynthesis pathways of twenty amino acids, which may be viewed as consisting of the core part and its extensions. The core part is the KEGG module for conversion of three-carbon compounds from glyceraldehyde-3P to pyruvate, together with the pathways around serine and glycine. This KEGG module is the most conserved one in the KEGG MODULE database and is found in almost all the completely sequenced genomes. The extensions are the pathways containing the reaction modules RM001, RM033, RM032, and RM002 for biosynthesis of branched-chain amino acids (left) and basic amino acids (bottom), and the pathways for biosynthesis of histidine and aromatic amino acids (top right). It is interesting to note that the so-called essential amino acids that cannot be synthesized in human and other organisms generally appear in these extensions. Furthermore, the bottom extension of basic amino acids appears to be most divergent containing multiple pathways for lysine biosynthesis and multiple gene sets for arginine biosynthesis.

Valine/isoleucine biosynthesis, pyruvate => valine / 2-oxobutanoate => isoleucine (module M00019, complete in this genome):
Step 1: Pyruvate => (S)-2-Acetolactate. (S)-2-Acetolactate + CO2 <=> 2 Pyruvate (R00226, EC 2.2.1.6). Catalysed by acetolactate synthase I/II/III large subunit: ilvB (ACR54_00851), ilvI_1 (ACR54_01082), ilvX (ACR54_01554), ilvG_1 (ACR54_01557), ilvG_2 (ACR54_02296), ilvG_3 (ACR54_02522), ilvI_2 (ACR54_04581); acetolactate synthase I/III small subunit: ilvH (ACR54_01083).
Step 2: (S)-2-Acetolactate <=> 3-Hydroxy-3-methyl-2-oxobutanoic acid (R05071, EC 1.1.1.86). Catalysed by ketol-acid reductoisomerase: ilvC (ACR54_01084).
Step 3: 3-Hydroxy-3-methyl-2-oxobutanoic acid => (R)-2,3-Dihydroxy-3-methylbutanoate. (R)-2,3-Dihydroxy-3-methylbutanoate + NADP+ <=> 3-Hydroxy-3-methyl-2-oxobutanoic acid + NADPH + H+ (R04440, EC 1.1.1.86). Catalysed by ketol-acid reductoisomerase: ilvC.
* Alternative to steps 2-3: (S)-2-Acetolactate => (R)-2,3-Dihydroxy-3-methylbutanoate. (R)-2,3-Dihydroxy-3-methylbutanoate + NADP+ <=> (S)-2-Acetolactate + NADPH + H+ (R04439, EC 1.1.1.86). Catalysed by ketol-acid reductoisomerase: ilvC.
Step 4: (R)-2,3-Dihydroxy-3-methylbutanoate => 3-Methyl-2-oxobutanoic acid. (R)-2,3-Dihydroxy-3-methylbutanoate <=> 3-Methyl-2-oxobutanoic acid + H2O (R04441, EC 4.2.1.9). Catalysed by dihydroxy-acid dehydratase: ilvD_1 (ACR54_00380), ilvD_2 (ACR54_02415).
Step 5: 3-Methyl-2-oxobutanoic acid <=> L-Valine. L-Valine + 2-Oxoglutarate <=> 3-Methyl-2-oxobutanoic acid + L-Glutamate (R01214, EC 2.6.1.42). Catalysed by branched-chain amino acid aminotransferase: ilvE_1 (ACR54_00505), ilvE_2 (ACR54_03335), ilvE_3 (ACR54_03651).
Step 6: New starting compound: 2-Oxobutanoate => (S)-2-Aceto-2-hydroxybutanoate. Pyruvate + 2-Oxobutanoate <=> (S)-2-Aceto-2-hydroxybutanoate + CO2 (R08648, EC 2.2.1.6). Catalysed by acetolactate synthase I/II/III large subunit: ilvB, ilvI_1, ilvX, ilvG_1, ilvG_2, ilvG_3, ilvI_2; acetolactate synthase I/III small subunit: ilvH.
Step 7: (S)-2-Aceto-2-hydroxybutanoate <=> (R)-3-Hydroxy-3-methyl-2-oxopentanoate (R05069, EC 1.1.1.86). Catalysed by ketol-acid reductoisomerase: ilvC.
Step 8: (R)-3-Hydroxy-3-methyl-2-oxopentanoate => (R)-2,3-Dihydroxy-3-methylpentanoate. (R)-2,3-Dihydroxy-3-methylpentanoate + NADP+ <=> (R)-3-Hydroxy-3-methyl-2-oxopentanoate + NADPH + H+ (R05068, EC 1.1.1.86). Catalysed by ketol-acid reductoisomerase: ilvC.
Step 9: (R)-2,3-Dihydroxy-3-methylpentanoate => (S)-3-Methyl-2-oxopentanoic acid. (R)-2,3-Dihydroxy-3-methylpentanoate <=> (S)-3-Methyl-2-oxopentanoic acid + H2O (R05070, EC 4.2.1.9). Catalysed by dihydroxy-acid dehydratase: ilvD_1, ilvD_2.
Step 10: (S)-3-Methyl-2-oxopentanoic acid <=> L-Isoleucine. L-Isoleucine + 2-Oxoglutarate <=> (S)-3-Methyl-2-oxopentanoic acid + L-Glutamate (R02199, EC 2.6.1.42). Catalysed by branched-chain amino acid aminotransferase: ilvE_1, ilvE_2, ilvE_3.

Lysine biosynthesis, succinyl-DAP pathway, aspartate => lysine (module M00016, complete in this genome):
Step 1: L-Aspartate => 4-Phospho-L-aspartate. ATP + L-Aspartate <=> ADP + 4-Phospho-L-aspartate (R00480, EC 2.7.2.4). Catalysed by aspartate kinase: lysC (ACR54_01226).
Step 2: 4-Phospho-L-aspartate => L-Aspartate 4-semialdehyde. L-Aspartate 4-semialdehyde + Orthophosphate + NADP+ <=> 4-Phospho-L-aspartate + NADPH + H+ (R02291, EC 1.2.1.11). Catalysed by aspartate-semialdehyde dehydrogenase: asd (ACR54_01808).
Step 3: L-Aspartate 4-semialdehyde => (2S,4S)-4-Hydroxy-2,3,4,5-tetrahydrodipicolinate. L-Aspartate 4-semialdehyde + Pyruvate <=> (2S,4S)-4-Hydroxy-2,3,4,5-tetrahydrodipicolinate + H2O (R10147, EC 4.3.3.7). Catalysed by 4-hydroxy-tetrahydrodipicolinate synthase: dapA_1 (ACR54_00129), dapA_2 (ACR54_01025), dapA_3 (ACR54_01190), dapA_4 (ACR54_02358).
Step 4: (2S,4S)-4-Hydroxy-2,3,4,5-tetrahydrodipicolinate => 2,3,4,5-Tetrahydrodipicolinate. 2,3,4,5-Tetrahydrodipicolinate + NAD+ + H2O <=> (2S,4S)-4-Hydroxy-2,3,4,5-tetrahydrodipicolinate + NADH + H+ (R04198, EC 1.17.1.8). Catalysed by 4-hydroxy-tetrahydrodipicolinate reductase: dapB (ACR54_01005). Alternatively: 2,3,4,5-Tetrahydrodipicolinate + NADP+ + H2O <=> (2S,4S)-4-Hydroxy-2,3,4,5-tetrahydrodipicolinate + NADPH + H+ (R04199, EC 1.17.1.8). Catalysed by 4-hydroxy-tetrahydrodipicolinate reductase: dapB.
Step 5: 2,3,4,5-Tetrahydrodipicolinate => N-Succinyl-2-L-amino-6-oxoheptanedioate. Succinyl-CoA + 2,3,4,5-Tetrahydrodipicolinate + H2O <=> CoA + N-Succinyl-2-L-amino-6-oxoheptanedioate (R04365, EC 2.3.1.117). Catalysed by 2,3,4,5-tetrahydropyridine-2,6-dicarboxylate N-succinyltransferase: dapD (ACR54_01918).
Step 6: N-Succinyl-2-L-amino-6-oxoheptanedioate => N-Succinyl-LL-2,6-diaminoheptanedioate. N-Succinyl-LL-2,6-diaminoheptanedioate + 2-Oxoglutarate <=> N-Succinyl-2-L-amino-6-oxoheptanedioate + L-Glutamate (R04475, EC 2.6.1.17). Catalysed by acetylornithine/N-succinyldiaminopimelate aminotransferase: argD_1 (ACR54_00475), argD_2 (ACR54_02855), astC (ACR54_04566); N-succinyldiaminopimelate aminotransferase: dapL (ACR54_01919).
Step 7: N-Succinyl-LL-2,6-diaminoheptanedioate => LL-2,6-Diaminoheptanedioate. N-Succinyl-LL-2,6-diaminoheptanedioate + H2O <=> Succinate + LL-2,6-Diaminoheptanedioate (R02734, EC 3.5.1.18). Catalysed by succinyl-diaminopimelate desuccinylase: dapE (ACR54_01917).
Step 8: LL-2,6-Diaminoheptanedioate <=> meso-2,6-Diaminoheptanedioate (R02735, EC 5.1.1.7). Catalysed by diaminopimelate epimerase: dapF (ACR54_00178).
Step 9: meso-2,6-Diaminoheptanedioate => L-Lysine. meso-2,6-Diaminoheptanedioate <=> L-Lysine + CO2 (R00451, EC 4.1.1.20). Catalysed by diaminopimelate decarboxylase: lysA (ACR54_00077).

Histidine biosynthesis, PRPP => histidine (module M00026, complete in this genome):
Step 1: 5-Phospho-alpha-D-ribose 1-diphosphate => 1-(5-Phospho-D-ribosyl)-ATP. 1-(5-Phospho-D-ribosyl)-ATP + Diphosphate <=> ATP + 5-Phospho-alpha-D-ribose 1-diphosphate (R01071, EC 2.4.2.17). Catalysed by ATP phosphoribosyltransferase: hisG (ACR54_04491); ATP phosphoribosyltransferase regulatory subunit: hisZ (ACR54_03432).
Step 2: 1-(5-Phospho-D-ribosyl)-ATP => Phosphoribosyl-AMP. 1-(5-Phospho-D-ribosyl)-ATP + H2O <=> Phosphoribosyl-AMP + Diphosphate (R04035, EC 3.6.1.31). Catalysed by phosphoribosyl-ATP pyrophosphohydrolase: hisE (ACR54_04499).
Step 3: Phosphoribosyl-AMP => 5-(5-Phospho-D-ribosylaminoformimino)-1-(5-phosphoribosyl)-imidazole-4-carboxamide. Phosphoribosyl-AMP + H2O <=> 5-(5-Phospho-D-ribosylaminoformimino)-1-(5-phosphoribosyl)-imidazole-4-carboxamide (R04037, EC 3.5.4.19). Catalysed by phosphoribosyl-AMP cyclohydrolase: ACR54_04498.
Step 4: 5-(5-Phospho-D-ribosylaminoformimino)-1-(5-phosphoribosyl)-imidazole-4-carboxamide <=> N-(5'-Phospho-D-1'-ribulosylformimino)-5-amino-1-(5''-phospho-D-ribosyl)-4-imidazolecarboxamide (R04640, EC 5.3.1.16). Catalysed by phosphoribosylformimino-5-aminoimidazole carboxamide ribotide isomerase: hisA (ACR54_04496).
Step 5: N-(5'-Phospho-D-1'-ribulosylformimino)-5-amino-1-(5''-phospho-D-ribosyl)-4-imidazolecarboxamide => D-erythro-1-(Imidazol-4-yl)glycerol 3-phosphate. N-(5'-Phospho-D-1'-ribulosylformimino)-5-amino-1-(5''-phospho-D-ribosyl)-4-imidazolecarboxamide + L-Glutamine <=> D-erythro-1-(Imidazol-4-yl)glycerol 3-phosphate + 1-(5'-Phosphoribosyl)-5-amino-4-imidazolecarboxamide + L-Glutamate (R04558, EC 4.3.2.10). Catalysed by imidazole glycerol-phosphate synthase subunit HisF: hisF (ACR54_04497); imidazole glycerol-phosphate synthase subunit HisH: hisH1 (ACR54_04495).
Step 6: D-erythro-1-(Imidazol-4-yl)glycerol 3-phosphate => 3-(Imidazol-4-yl)-2-oxopropyl phosphate. D-erythro-1-(Imidazol-4-yl)glycerol 3-phosphate <=> 3-(Imidazol-4-yl)-2-oxopropyl phosphate + H2O (R03457, EC 4.2.1.19). Catalysed by imidazoleglycerol-phosphate dehydratase: hisB (ACR54_04494).
Step 7: 3-(Imidazol-4-yl)-2-oxopropyl phosphate => L-Histidinol phosphate. L-Histidinol phosphate + 2-Oxoglutarate <=> 3-(Imidazol-4-yl)-2-oxopropyl phosphate + L-Glutamate (R03243, EC 2.6.1.9). Catalysed by histidinol-phosphate aminotransferase: hisC2_1 (ACR54_03085), hisC (ACR54_03437), hisC2_2 (ACR54_04493).
Step 8: L-Histidinol phosphate => L-Histidinol. L-Histidinol phosphate + H2O <=> L-Histidinol + Orthophosphate (R03013, EC 3.1.3.15). Catalysed by histidinol-phosphatase: ACR54_03828.
Step 9: L-Histidinol => L-Histidinal. L-Histidinol + NAD+ <=> L-Histidinal + NADH + H+ (R03012, EC 1.1.1.23). Catalysed by histidinol dehydrogenase: hisD (ACR54_04492).
Step 10: L-Histidinal => L-Histidine. L-Histidinal + H2O + NAD+ <=> L-Histidine + NADH + H+ (R01163, EC 1.1.1.23). Catalysed by histidinol dehydrogenase: hisD.

Shikimate pathway, phosphoenolpyruvate + erythrose-4P => chorismate (module M00022, complete in this genome):
Step 1: Phosphoenolpyruvate + D-Erythrose 4-phosphate => 2-Dehydro-3-deoxy-D-arabino-heptonate 7-phosphate. Phosphoenolpyruvate + D-Erythrose 4-phosphate + H2O <=> 2-Dehydro-3-deoxy-D-arabino-heptonate 7-phosphate + Orthophosphate (R01826, EC 2.5.1.54). Catalysed by 3-deoxy-7-phosphoheptulonate synthase: aroG_1 (ACR54_02087), aroG_2 (ACR54_02910).
Step 2: 2-Dehydro-3-deoxy-D-arabino-heptonate 7-phosphate => 3-Dehydroquinate. 2-Dehydro-3-deoxy-D-arabino-heptonate 7-phosphate <=> 3-Dehydroquinate + Orthophosphate (R03083, EC 4.2.3.4). Catalysed by 3-dehydroquinate synthase: aroB (ACR54_00082).
Step 3: 3-Dehydroquinate => 3-Dehydroshikimate. 3-Dehydroquinate <=> 3-Dehydroshikimate + H2O (R03084, EC 4.2.1.10). Catalysed by 3-dehydroquinate dehydratase II: aroQ_1 (ACR54_00873), aroQ_2 (ACR54_01167), aroQ_3 (ACR54_04117).
Step 4: 3-Dehydroshikimate => Shikimate. Shikimate + NADP+ <=> 3-Dehydroshikimate + NADPH + H+ (R02413, EC 1.1.1.25). Catalysed by shikimate dehydrogenase: aroE (ACR54_04123).
Step 5: Shikimate => Shikimate 3-phosphate. ATP + Shikimate <=> ADP + Shikimate 3-phosphate (R02412, EC 2.7.1.71). Catalysed by shikimate kinase: aroK_1 (ACR54_00081).
Step 6: Shikimate 3-phosphate => 5-O-(1-Carboxyvinyl)-3-phosphoshikimate. Phosphoenolpyruvate + Shikimate 3-phosphate <=> Orthophosphate + 5-O-(1-Carboxyvinyl)-3-phosphoshikimate (R03460, EC 2.5.1.19). Catalysed by 3-phosphoshikimate 1-carboxyvinyltransferase: aroA (ACR54_03083).
Step 7: 5-O-(1-Carboxyvinyl)-3-phosphoshikimate => Chorismate. 5-O-(1-Carboxyvinyl)-3-phosphoshikimate <=> Chorismate + Orthophosphate (R01714, EC 4.2.3.5). Catalysed by chorismate synthase: aroC (ACR54_01801).

Tryptophan biosynthesis, chorismate => tryptophan (module M00023, complete in this genome):
Step 1: Chorismate => Anthranilate. Chorismate + Ammonia <=> Anthranilate + Pyruvate + H2O (R00985, EC 4.1.3.27). Catalysed by anthranilate synthase component I: trpE (ACR54_04344); anthranilate synthase component II: trpG (ACR54_04345). Alternatively: Chorismate + L-Glutamine <=> Anthranilate + Pyruvate + L-Glutamate (R00986, EC 4.1.3.27). Catalysed by anthranilate synthase component I: trpE; anthranilate synthase component II: trpG.
Step 2: Anthranilate => N-(5-Phospho-D-ribosyl)anthranilate. N-(5-Phospho-D-ribosyl)anthranilate + Diphosphate <=> Anthranilate + 5-Phospho-alpha-D-ribose 1-diphosphate (R01073, EC 2.4.2.18). Catalysed by anthranilate phosphoribosyltransferase: trpD (ACR54_04346).
Step 3: N-(5-Phospho-D-ribosyl)anthranilate <=> 1-(2-Carboxyphenylamino)-1-deoxy-D-ribulose 5-phosphate (R03509, EC 5.3.1.24). Catalysed by phosphoribosylanthranilate isomerase: trpF (ACR54_01812).
Step 4: 1-(2-Carboxyphenylamino)-1-deoxy-D-ribulose 5-phosphate => Indoleglycerol phosphate. 1-(2-Carboxyphenylamino)-1-deoxy-D-ribulose 5-phosphate <=> Indoleglycerol phosphate + CO2 + H2O (R03508, EC 4.1.1.48). Catalysed by indole-3-glycerol phosphate synthase: trpC (ACR54_04347).
Step 5: Indoleglycerol phosphate => L-Tryptophan. L-Serine + Indoleglycerol phosphate <=> L-Tryptophan + D-Glyceraldehyde 3-phosphate + H2O (R02722, EC 4.2.1.20). Catalysed by tryptophan synthase alpha chain: trpA (ACR54_03315); tryptophan synthase beta chain: trpB (ACR54_03316).

Ornithine biosynthesis, glutamate => ornithine (module M00028, complete in this genome):
Step 1: L-Glutamate => N-Acetyl-L-glutamate. Acetyl-CoA + L-Glutamate <=> CoA + N-Acetyl-L-glutamate (R00259, EC 2.3.1.1). Catalysed by glutamate N-acetyltransferase / amino-acid N-acetyltransferase: argJ (ACR54_04156); amino-acid N-acetyltransferase: argA (ACR54_03006).
Step 2: N-Acetyl-L-glutamate => N-Acetyl-L-glutamate 5-phosphate. ATP + N-Acetyl-L-glutamate <=> ADP + N-Acetyl-L-glutamate 5-phosphate (R02649, EC 2.7.2.8). Catalysed by acetylglutamate kinase: argB (ACR54_04269).
Step 3: N-Acetyl-L-glutamate 5-phosphate => N-Acetyl-L-glutamate 5-semialdehyde. N-Acetyl-L-glutamate 5-semialdehyde + Orthophosphate + NADP+ <=> N-Acetyl-L-glutamate 5-phosphate + NADPH + H+ (R03443, EC 1.2.1.38). Catalysed by N-acetyl-gamma-glutamyl-phosphate reductase: argC_1 (ACR54_03599), argC_2 (ACR54_04075).
Step 4: N-Acetyl-L-glutamate 5-semialdehyde => N-Acetylornithine. N-Acetylornithine + 2-Oxoglutarate <=> N-Acetyl-L-glutamate 5-semialdehyde + L-Glutamate (R02283, EC 2.6.1.11). Catalysed by acetylornithine/N-succinyldiaminopimelate aminotransferase: argD_1, argD_2, astC.
Step 5: N-Acetylornithine => L-Ornithine. N-Acetylornithine + H2O <=> Acetate + L-Ornithine (R00669, EC 3.5.1.16). Catalysed by acetylornithine deacetylase: argE_2 (ACR54_01154), ACR54_02406, argE_3 (ACR54_03317). Alternatively: N-Acetylornithine + L-Glutamate <=> L-Ornithine + N-Acetyl-L-glutamate (R02282, EC 2.3.1.35). Catalysed by glutamate N-acetyltransferase / amino-acid N-acetyltransferase: argJ.

Glycolysis, core module involving three-carbon compounds (module M00002, complete in this genome):
Step 1: Glycerone phosphate <=> D-Glyceraldehyde 3-phosphate. D-Glyceraldehyde 3-phosphate <=> Glycerone phosphate (R01015, EC 5.3.1.1). Catalysed by triosephosphate isomerase (TIM): tpiA (ACR54_01101).
Step 2: D-Glyceraldehyde 3-phosphate <=> 3-Phospho-D-glyceroyl phosphate. D-Glyceraldehyde 3-phosphate + Orthophosphate + NAD+ <=> 3-Phospho-D-glyceroyl phosphate + NADH + H+ (R01061, EC 1.2.1.12). Catalysed by glyceraldehyde 3-phosphate dehydrogenase (phosphorylating): gap (ACR54_01497).
Step 3: 3-Phospho-D-glyceroyl phosphate <=> 3-Phospho-D-glycerate. ATP + 3-Phospho-D-glycerate <=> ADP + 3-Phospho-D-glyceroyl phosphate (R01512, EC 2.7.2.3). Catalysed by phosphoglycerate kinase: pgk (ACR54_01498).
Step 4: 3-Phospho-D-glycerate <=> 2-Phospho-D-glycerate. 2-Phospho-D-glycerate <=> 3-Phospho-D-glycerate (R01518, EC 5.4.2.11). Catalysed by 2,3-bisphosphoglycerate-dependent phosphoglycerate mutase: gpmA (ACR54_00297); 2,3-bisphosphoglycerate-dependent phosphoglycerate mutase: pspA (ACR54_01581).
Step 5: 2-Phospho-D-glycerate <=> Phosphoenolpyruvate. 2-Phospho-D-glycerate <=> Phosphoenolpyruvate + H2O (R00658, EC 4.2.1.11). Catalysed by enolase 1/2/3: eno_1 (ACR54_03254), eno_2 (ACR54_03611).
Step 6: Phosphoenolpyruvate => Pyruvate. ATP + Pyruvate <=> ADP + Phosphoenolpyruvate (R00200, EC 2.7.1.40). Catalysed by pyruvate kinase: pykA (ACR54_03851).

Threonine biosynthesis, aspartate => homoserine => threonine (module M00018, complete in this genome):
Step 1: L-Aspartate => 4-Phospho-L-aspartate. Reaction R00480 (lysC), as in step 1 of module M00016.
Step 2: 4-Phospho-L-aspartate => L-Aspartate 4-semialdehyde. Reaction R02291 (asd), as in step 2 of module M00016.
Step 3: L-Aspartate 4-semialdehyde => L-Homoserine. L-Homoserine + NAD+ <=> L-Aspartate 4-semialdehyde + NADH + H+ (R01773, EC 1.1.1.3). Catalysed by homoserine dehydrogenase: hom (ACR54_02918). Alternatively: L-Homoserine + NADP+ <=> L-Aspartate 4-semialdehyde + NADPH + H+ (R01775, EC 1.1.1.3). Catalysed by homoserine dehydrogenase: hom.
Step 4: L-Homoserine => O-Phospho-L-homoserine. ATP + L-Homoserine <=> ADP + O-Phospho-L-homoserine (R01771, EC 2.7.1.39). Catalysed by homoserine kinase type II: thrB (ACR54_01792).
Step 5: O-Phospho-L-homoserine => L-Threonine. O-Phospho-L-homoserine + H2O <=> L-Threonine + Orthophosphate (R01466, EC 4.2.3.1). Catalysed by threonine synthase: thrC (ACR54_02917).

Pentose phosphate pathway, non-oxidative phase, fructose-6P => ribose-5P (module M00007, complete in this genome):
Step 1: D-Fructose 6-phosphate + D-Glyceraldehyde 3-phosphate <=> D-Erythrose 4-phosphate + D-Xylulose 5-phosphate (R01067, EC 2.2.1.1). Catalysed by transketolase: tktA (ACR54_01496), tktB (ACR54_02535), dxs_1 (ACR54_02536).
Step 2: D-Erythrose 4-phosphate + D-Fructose 6-phosphate <=> Sedoheptulose 7-phosphate + D-Glyceraldehyde 3-phosphate. Sedoheptulose 7-phosphate + D-Glyceraldehyde 3-phosphate <=> D-Erythrose 4-phosphate + D-Fructose 6-phosphate (R08575, EC 2.2.1.2). Catalysed by transaldolase: tal_1 (ACR54_01576).
Step 3: Sedoheptulose 7-phosphate + D-Glyceraldehyde 3-phosphate <=> D-Ribose 5-phosphate + D-Xylulose 5-phosphate (R01641, EC 2.2.1.1). Catalysed by transketolase: tktA, tktB, dxs_1.
Step 4: D-Xylulose 5-phosphate <=> D-Ribulose 5-phosphate. D-Ribulose 5-phosphate <=> D-Xylulose 5-phosphate (R01529, EC 5.1.3.1). Catalysed by ribulose-phosphate 3-epimerase: rpe (ACR54_04342).
Step 5: D-Ribulose 5-phosphate <=> D-Ribose 5-phosphate. D-Ribose 5-phosphate <=> D-Ribulose 5-phosphate (R01056, EC 5.3.1.6). Catalysed by ribose 5-phosphate isomerase A: rpiA (ACR54_03009).

Serine biosynthesis, glycerate-3P => serine (module M00020, complete in this genome):
Step 1: 3-Phospho-D-glycerate <=> 3-Phosphonooxypyruvate. 3-Phospho-D-glycerate + NAD+ <=> 3-Phosphonooxypyruvate + NADH + H+ (R01513, EC 1.1.1.95). Catalysed by D-3-phosphoglycerate dehydrogenase / 2-oxoglutarate reductase: slcC_2 (ACR54_01474), hprA (ACR54_02478), serA_1 (ACR54_04229).
Step 2: 3-Phosphonooxypyruvate <=> O-Phospho-L-serine. O-Phospho-L-serine + 2-Oxoglutarate <=> 3-Phosphonooxypyruvate + L-Glutamate (R04173, EC 2.6.1.52). Catalysed by phosphoserine aminotransferase: serC (ACR54_03087).
Step 3: O-Phospho-L-serine => L-Serine. O-Phospho-L-serine + H2O <=> L-Serine + Orthophosphate (R00582, EC 3.1.3.3). Catalysed by phosphoserine phosphatase: serB_1 (ACR54_00454), serB_2 (ACR54_03366).

Phenylalanine biosynthesis, chorismate => phenylpyruvate => phenylalanine (module M00024, complete in this genome):
Step 1: Chorismate <=> Prephenate (R01715, EC 5.4.99.5). Catalysed by chorismate mutase / prephenate dehydratase: pheA (ACR54_03086).
Step 2: Prephenate => Phenylpyruvate. Prephenate <=> Phenylpyruvate + H2O + CO2 (R01373, EC 4.2.1.51). Catalysed by chorismate mutase / prephenate dehydratase: pheA.
Step 3: Phenylpyruvate => L-Phenylalanine. L-Phenylalanine + 2-Oxoglutarate <=> Phenylpyruvate + L-Glutamate (R00694, EC 2.6.1.1, 2.6.1.57, 2.6.1.9). Catalysed by aspartate aminotransferase: ACR54_00410; histidinol-phosphate aminotransferase: hisC2_1, hisC, hisC2_2; aromatic-amino-acid transaminase: tyrB (ACR54_01937).

Tyrosine biosynthesis, chorismate => HPP => tyrosine (module M00025, complete in this genome):
Step 1: Chorismate => Prephenate. Reaction R01715 (pheA), as in step 1 of module M00024.
Step 2: Prephenate => 3-(4-Hydroxyphenyl)pyruvate. Prephenate + NAD+ <=> 3-(4-Hydroxyphenyl)pyruvate + CO2 + NADH + H+ (R01728, EC 1.3.1.12). Catalysed by prephenate dehydrogenase: ACR54_03084.
Step 3: 3-(4-Hydroxyphenyl)pyruvate => L-Tyrosine. L-Tyrosine + 2-Oxoglutarate <=> 3-(4-Hydroxyphenyl)pyruvate + L-Glutamate (R00734, EC 2.6.1.1, 2.6.1.57, 2.6.1.9). Catalysed by aspartate aminotransferase: ACR54_00410; histidinol-phosphate aminotransferase: hisC2_1, hisC, hisC2_2; aromatic-amino-acid transaminase: tyrB.

Citrate cycle, first carbon oxidation, oxaloacetate => 2-oxoglutarate (module M00010, complete in this genome):
Step 1: Oxaloacetate + Acetyl-CoA => Citrate. Citrate + CoA <=> Acetyl-CoA + H2O + Oxaloacetate (R00351, EC 2.3.3.1, 2.3.3.5). Catalysed by citrate synthase: citZ (ACR54_01615), gltA_2 (ACR54_03233); 2-methylcitrate synthase: prpC (ACR54_03242).
Step 2: Citrate => Isocitrate. Citrate <=> cis-Aconitate + H2O (R01325, EC 4.2.1.3). Catalysed by aconitate hydratase 2 / 2-methylisocitrate dehydratase: acnB (ACR54_03545); aconitate hydratase A / 2-methylisocitrate dehydratase: acnA_1 (ACR54_00989), acnA_3 (ACR54_01725), citB_1 (ACR54_02439), citB_2 (ACR54_03548). Then: Isocitrate <=> cis-Aconitate + H2O (R01900, EC 4.2.1.3). Catalysed by aconitate hydratase 2 / 2-methylisocitrate dehydratase: acnB; aconitate hydratase A / 2-methylisocitrate dehydratase: acnA_1, acnA_3, citB_1, citB_2. Alternatively: Citrate <=> Isocitrate (R01324, EC 4.2.1.3). Catalysed by aconitate hydratase 2 / 2-methylisocitrate dehydratase: acnB; aconitate hydratase A / 2-methylisocitrate dehydratase: acnA_1, acnA_3, citB_1, citB_2.
Step 3: Isocitrate => 2-Oxoglutarate. Isocitrate + NADP+ <=> Oxalosuccinate + NADPH + H+ (R01899, EC 1.1.1.42). Catalysed by isocitrate dehydrogenase: icd_1 (ACR54_01024), icd_2 (ACR54_02330). Then: Oxalosuccinate <=> 2-Oxoglutarate + CO2 (R00268, EC 1.1.1.42). Catalysed by isocitrate dehydrogenase: icd_1, icd_2. Alternatively: Isocitrate + NADP+ <=> 2-Oxoglutarate + CO2 + NADPH + H+ (R00267, EC 1.1.1.42). Catalysed by isocitrate dehydrogenase: icd_1, icd_2.

Proline biosynthesis, glutamate => proline (module M00015, complete in this genome):
Step 1: L-Glutamate => L-Glutamyl 5-phosphate. ATP + L-Glutamate <=> ADP + L-Glutamyl 5-phosphate (R00239, EC 2.7.2.11). Catalysed by glutamate 5-kinase: proB (ACR54_00312).
Step 2: L-Glutamyl 5-phosphate => L-Glutamate 5-semialdehyde. L-Glutamate 5-semialdehyde + Orthophosphate + NADP+ <=> L-Glutamyl 5-phosphate + NADPH + H+ (R03313, EC 1.2.1.41). Catalysed by glutamate-5-semialdehyde dehydrogenase: proA_4 (ACR54_03518).
Step 3: L-Glutamate 5-semialdehyde => (S)-1-Pyrroline-5-carboxylate. L-Glutamate 5-semialdehyde <=> (S)-1-Pyrroline-5-carboxylate + H2O (R03314). Non-enzymatic.
Step 4: (S)-1-Pyrroline-5-carboxylate => L-Proline. L-Proline + NADP+ <=> (S)-1-Pyrroline-5-carboxylate + NADPH + H+ (R01251, EC 1.5.1.2). Catalysed by pyrroline-5-carboxylate reductase: proC (ACR54_02273).

Arginine biosynthesis, ornithine => arginine (module M00844, complete in this genome):
Step 1: Carbamoyl phosphate + L-Ornithine => L-Citrulline. Carbamoyl phosphate + L-Ornithine <=> Orthophosphate + L-Citrulline (R01398, EC 2.1.3.3). Catalysed by ornithine carbamoyltransferase: argF (ACR54_02856).
Step 2: L-Citrulline + L-Aspartate => N-(L-Arginino)succinate. ATP + L-Citrulline + L-Aspartate <=> AMP + Diphosphate + N-(L-Arginino)succinate (R01954, EC 6.3.4.5). Catalysed by argininosuccinate synthase: argG (ACR54_02857).
Step 3: N-(L-Arginino)succinate => L-Arginine + Fumarate. N-(L-Arginino)succinate <=> Fumarate + L-Arginine (R01086, EC 4.3.2.1). Catalysed by argininosuccinate lyase: argH1 (ACR54_02739), argH (ACR54_04042).

Methionine biosynthesis, aspartate => homoserine => methionine (module M00017, partly present):
Step 1: L-Aspartate => 4-Phospho-L-aspartate. Reaction R00480 (lysC), as in step 1 of module M00016.
Step 2: 4-Phospho-L-aspartate => L-Aspartate 4-semialdehyde. Reaction R02291 (asd), as in step 2 of module M00016.
Step 3: L-Aspartate 4-semialdehyde => L-Homoserine. Reaction R01773 (hom), as in step 3 of module M00018. Alternatively: Reaction R01775 (hom), as in step 3 of module M00018.
Step 4: L-Homoserine => O-Succinyl-L-homoserine. Succinyl-CoA + L-Homoserine <=> CoA + O-Succinyl-L-homoserine (R01777, EC 2.3.1.46). Catalysed by homoserine O-acetyltransferase/O-succinyltransferase: metX (ACR54_04290).
Step 5: O-Succinyl-L-homoserine => L-Cystathionine. Reaction R03260. No gene is listed for this step.
Step 6: From the product of step 3: L-Homoserine => O-Phospho-L-homoserine. Reaction R01771 (thrB), as in step 4 of module M00018.
Step 7: O-Phospho-L-homoserine => L-Cystathionine. Reaction R13363. No gene is listed for this step.
Step 8: L-Cystathionine => L-Homocysteine. L-Cystathionine + H2O <=> L-Homocysteine + Ammonia + Pyruvate (R01286, EC 4.4.1.13). Catalysed by cysteine-S-conjugate beta-lyase: metC_1 (ACR54_00638), metC_2 (ACR54_04555).
Step 9: L-Homocysteine => L-Methionine. 5-Methyltetrahydrofolate + L-Homocysteine <=> Tetrahydrofolate + L-Methionine (R00946, EC 2.1.1.13). Catalysed by 5-methyltetrahydrofolate--homocysteine methyltransferase: metH (ACR54_04190). Alternatively: 5-Methyltetrahydropteroyltri-L-glutamate + L-Homocysteine <=> Tetrahydropteroyltri-L-glutamate + L-Methionine (R04405, EC 2.1.1.14). Catalysed by 5-methyltetrahydropteroyltriglutamate--homocysteine methyltransferase: metE_1 (ACR54_01756), metE_2 (ACR54_04405).

Isoleucine biosynthesis, pyruvate => 2-oxobutanoate (module M00535, partly present):
Step 1: Pyruvate => (R)-2-Methylmalate. Reaction R07399. No gene is listed for this step.
Step 2: (R)-2-Methylmalate => 2-Methylmaleate. (R)-2-Methylmalate <=> 2-Methylmaleate + H2O (R03896, EC 4.2.1.35). Catalysed by 3-isopropylmalate/(R)-2-methylmalate dehydratase large subunit: leuC_1 (ACR54_00184), leuC_2 (ACR54_01805), leuC_3 (ACR54_02459); 3-isopropylmalate/(R)-2-methylmalate dehydratase small subunit: leuD_1 (ACR54_00185), leuD1 (ACR54_01806), leuD_2 (ACR54_02460).
Step 3: 2-Methylmaleate => D-erythro-3-Methylmalate. 2-Methylmaleate + H2O <=> D-erythro-3-Methylmalate (R03898, EC 4.2.1.35). Catalysed by 3-isopropylmalate/(R)-2-methylmalate dehydratase large subunit: leuC_1, leuC_2, leuC_3; 3-isopropylmalate/(R)-2-methylmalate dehydratase small subunit: leuD_1, leuD1, leuD_2.
Step 4: D-erythro-3-Methylmalate => 2-Oxobutanoate. 2-Oxobutanoate + CO2 + NADH + H+ <=> D-erythro-3-Methylmalate + NAD+ (R00994, EC 1.1.1.85). Catalysed by 3-isopropylmalate dehydrogenase: leuB (ACR54_01807).

Further reactions:
* N-Acetyl-L-citrulline => L-Citrulline. N-Acetyl-L-citrulline + H2O <=> Acetate + L-Citrulline (R09107, EC 3.5.1.16). Catalysed by acetylornithine deacetylase: argE_2, ACR54_02406, argE_3.
* L-Threonine => 2-Oxobutanoate. L-Threonine <=> 2-Oxobutanoate + Ammonia (R00996, EC 4.3.1.19). Catalysed by threonine dehydratase: tdcB_1 (ACR54_01095), ilvA (ACR54_04238).
* L-Methionine => S-Adenosyl-L-methionine. Orthophosphate + Diphosphate + S-Adenosyl-L-methionine <=> ATP + L-Methionine + H2O (R00177, EC 2.5.1.6). Catalysed by S-adenosylmethionine synthetase: metK (ACR54_00181).
* S-Adenosyl-L-homocysteine => S-Ribosyl-L-homocysteine. S-Adenosyl-L-homocysteine + H2O <=> S-Ribosyl-L-homocysteine + Adenine (R00194, EC 3.2.2.9). Catalysed by adenosylhomocysteine nucleosidase: mtnN (ACR54_00207).
* L-Arginine => L-Ornithine + Urea. L-Arginine + H2O <=> L-Ornithine + Urea (R00551, EC 3.5.3.1). Catalysed by arginase: rocF (ACR54_00670).
* D-Fructose 1,6-bisphosphate <=> D-Glyceraldehyde 3-phosphate. D-Fructose 1,6-bisphosphate <=> Glycerone phosphate + D-Glyceraldehyde 3-phosphate (R01068, EC 4.1.2.13). Catalysed by fructose-bisphosphate aldolase, class II: fda (ACR54_01541).
* Prephenate => L-Arogenate. Oxaloacetate + L-Arogenate <=> L-Aspartate + Prephenate (R01731, EC 2.6.1.57). Catalysed by aromatic-amino-acid transaminase: tyrB.
* L-Arogenate => L-Phenylalanine. L-Arogenate <=> L-Phenylalanine + H2O + CO2 (R00691, EC 4.2.1.51). Catalysed by chorismate mutase / prephenate dehydratase: pheA.
* L-Serine => O-Acetyl-L-serine. L-Serine + Acetyl-CoA <=> O-Acetyl-L-serine + CoA (R00586, EC 2.3.1.30). Catalysed by serine O-acetyltransferase: cysE (ACR54_01258).
* D-Ribose 5-phosphate => 5-Phospho-alpha-D-ribose 1-diphosphate. ATP + D-Ribose 5-phosphate <=> AMP + 5-Phospho-alpha-D-ribose 1-diphosphate (R01049, EC 2.7.6.1). Catalysed by ribose-phosphate pyrophosphokinase: prs_1 (ACR54_00743), prs_2 (ACR54_04043).
* L-Aspartate 4-semialdehyde => L-2,4-Diaminobutanoate. L-Glutamate + L-Aspartate 4-semialdehyde <=> 2-Oxoglutarate + L-2,4-Diaminobutanoate (R06977, EC 2.6.1.76). Catalysed by diaminobutyrate-2-oxoglutarate transaminase: ectB (ACR54_03470).
* 3-Methyl-2-oxobutanoic acid => alpha-Isopropylmalate. alpha-Isopropylmalate + CoA <=> Acetyl-CoA + 3-Methyl-2-oxobutanoic acid + H2O (R01213, EC 2.3.3.13). Catalysed by 2-isopropylmalate synthase: leuA_1 (ACR54_03865), leuA_2 (ACR54_04537).
* alpha-Isopropylmalate => (2R,3S)-3-Isopropylmalate. (2R,3S)-3-Isopropylmalate <=> alpha-Isopropylmalate (R10170, EC 4.2.1.33). Catalysed by 3-isopropylmalate/(R)-2-methylmalate dehydratase large subunit: leuC_1, leuC_2, leuC_3; 3-isopropylmalate/(R)-2-methylmalate dehydratase small subunit: leuD_1, leuD1, leuD_2.
* (2R,3S)-3-Isopropylmalate => 4-Methyl-2-oxopentanoate. (2R,3S)-3-Isopropylmalate + NAD+ <=> 4-Methyl-2-oxopentanoate + CO2 + NADH + H+ (R10052, EC 1.1.1.85). Catalysed by 3-isopropylmalate dehydrogenase: leuB.
* L-Aspartate <=> Oxaloacetate. L-Aspartate + 2-Oxoglutarate <=> Oxaloacetate + L-Glutamate (R00355, EC 2.6.1.1). Catalysed by aspartate aminotransferase: ACR54_00410.
* L-Aspartate => L-Asparagine. ATP + L-Aspartate + L-Glutamine + H2O <=> AMP + Diphosphate + L-Asparagine + L-Glutamate (R00578, EC 6.3.5.4). Catalysed by asparagine synthase (glutamine-hydrolysing): asnB_1 (ACR54_00090), asnB_2 (ACR54_00091), asnB_3 (ACR54_00100), asnB_4 (ACR54_00720).
* L-Glutamine => L-Glutamate. 2 L-Glutamate + NADP+ <=> L-Glutamine + 2-Oxoglutarate + NADPH + H+ (R00114, EC 1.4.1.13). Catalysed by glutamate synthase (NADPH) large chain: gltB_1 (ACR54_04479); glutamate synthase (NADPH) small chain: gltB_2 (ACR54_04480).
* L-Threonine <=> Glycine. L-Threonine <=> Glycine + Acetaldehyde (R00751, EC 4.1.2.48). Catalysed by threonine aldolase: ltaE (ACR54_03271).
* Glycine <=> L-Serine. 5,10-Methylenetetrahydrofolate + Glycine + H2O <=> Tetrahydrofolate + L-Serine (R00945, EC 2.1.2.1). Catalysed by glycine hydroxymethyltransferase: glyA2_1 (ACR54_00474), glyA2_2 (ACR54_04068).
* L-Serine => Pyruvate. L-Serine <=> Pyruvate + Ammonia (R00220, EC 4.3.1.17, 4.3.1.19). Catalysed by L-serine dehydratase: tdcG (ACR54_03486); threonine dehydratase: tdcB_1, ilvA.
* L-Ornithine => L-Proline. L-Ornithine <=> L-Proline + Ammonia (R00671, EC 4.3.1.12). Catalysed by ornithine cyclodeaminase: rapL_1 (ACR54_00645).
* (S)-1-Pyrroline-5-carboxylate => L-Proline. L-Proline + NAD+ <=> (S)-1-Pyrroline-5-carboxylate + NADH + H+ (R01248, EC 1.5.1.2). Catalysed by pyrroline-5-carboxylate reductase: proC.
* O-Acetyl-L-serine => S-Sulfo-L-cysteine. O-Acetyl-L-serine + Thiosulfate <=> S-Sulfo-L-cysteine + Acetate (R03132, EC 2.5.1.144). Catalysed by S-sulfo-L-cysteine synthase (O-acetyl-L-serine-dependent): cysM (ACR54_03074).
* L-Histidinol => L-Histidine. L-Histidinol + 2 NAD+ + H2O <=> L-Histidine + 2 NADH + 2 H+ (R01158, EC 1.1.1.23). Catalysed by histidinol dehydrogenase: hisD.
* L-Leucine <=> 4-Methyl-2-oxopentanoate. L-Leucine + 2-Oxoglutarate <=> 4-Methyl-2-oxopentanoate + L-Glutamate (R01090, EC 2.6.1.42). Catalysed by branched-chain amino acid aminotransferase: ilvE_1, ilvE_2, ilvE_3.

Modules complete in this genome:
* Valine/isoleucine biosynthesis, pyruvate => valine / 2-oxobutanoate => isoleucine (M00019)
* Serine biosynthesis, glycerate-3P => serine (M00020)
* Shikimate pathway, phosphoenolpyruvate + erythrose-4P => chorismate (M00022)
* Tryptophan biosynthesis, chorismate => tryptophan (M00023)
* Phenylalanine biosynthesis, chorismate => phenylpyruvate => phenylalanine (M00024)
* Tyrosine biosynthesis, chorismate => HPP => tyrosine (M00025)
* Histidine biosynthesis, PRPP => histidine (M00026)
* Ornithine biosynthesis, glutamate => ornithine (M00028)
* Ectoine biosynthesis, aspartate => ectoine (M00033)
* Citrate cycle, first carbon oxidation, oxaloacetate => 2-oxoglutarate (M00010)
* Glycolysis, core module involving three-carbon compounds (M00002)
* PRPP biosynthesis, ribose-5P => PRPP (M00005)
* Pentose phosphate pathway, non-oxidative phase, fructose-6P => ribose-5P (M00007)
* Proline biosynthesis, glutamate => proline (M00015)
* Lysine biosynthesis, succinyl-DAP pathway, aspartate => lysine (M00016)
* Threonine biosynthesis, aspartate => homoserine => threonine (M00018)
* Isoleucine biosynthesis, threonine => 2-oxobutanoate => isoleucine (M00570)
* Leucine biosynthesis, 2-oxoisovalerate => 2-oxoisocaproate (M00432)
* Arginine biosynthesis, ornithine => arginine (M00844)
